947_or_mb1_mdr_rdr_dp_mb2_lib_bz_fix (JorgeAEP/JorgeEspejel_MasterThesis): Cofactor and Prosthetic Group Biosynthesis
Organism: an organism or community that the file does not name
104 reactions and 96 genes.
The model file names no subsystems; reactions are grouped by the subsystem or pathway that their identifiers have in BiGG, VMH, KEGG or MetaCyc, so a group may be only a fragment of its pathway.

reaction | equation | compartment | EC | gene rule | PMID
ACPS1: Acyl-carrier protein synthase | Apoprotein + CoA -> Acyl carrier protein + Adenosine 3',5'-bisphosphate | cytosol | 2.7.8.7 | BCAAOG_01896 or BCAAOG_03319 | -
ADCS: 4-amino-4-deoxychorismate synthase | Chorismate + L-Glutamine -> 4-amino-4-deoxychorismate + L-Glutamate | cytosol | 2.6.1.85 | BCAAOG_01765 or BCAAOG_02506 | -
ADCL: 4-aminobenzoate synthase | 4-amino-4-deoxychorismate -> 4-Aminobenzoate + H+ + Pyruvate | cytosol | 4.1.3.38 | BCAAOG_01765 | -
DHPS2: Dihydropteroate synthase | 4-Aminobenzoate + 6-hydroxymethyl-dihydropterin pyrophosphate -> Dihydropteroate + Diphosphate | cytosol | 2.5.1.15 | BCAAOG_01948 | -
DHFS: Dihydrofolate synthase | ATP + Dihydropteroate + L-Glutamate -> ADP + 7,8-Dihydrofolate + H+ + Phosphate | cytosol | 6.3.2.12, 6.3.2.17 | BCAAOG_03375 | -
DHFR: Dihydrofolate reductase | 7,8-Dihydrofolate + H+ + NADPH <-> NADP+ + 5,6,7,8-Tetrahydrofolate | cytosol | 1.5.1.3 | BCAAOG_02337 | -
DXPS: 1-deoxy-D-xylulose 5-phosphate synthase | Glyceraldehyde 3-phosphate + H+ + Pyruvate -> CO2 + 1-deoxy-D-xylulose 5-phosphate | cytosol | 2.2.1.7 | BCAAOG_02144 | -
DXPRIi: 1-deoxy-D-xylulose reductoisomerase | 1-deoxy-D-xylulose 5-phosphate + H+ + NADPH -> 2-C-methyl-D-erythritol 4-phosphate + NADP+ | cytosol | 1.1.1.267 | BCAAOG_03598 | -
MEPCT: 2-C-methyl-D-erythritol 4-phosphate cytidylyltransferase | 2-C-methyl-D-erythritol 4-phosphate + CTP + H+ -> 4-(cytidine 5'-diphospho)-2-C-methyl-D-erythritol + Diphosphate | cytosol | 2.7.7.60 | BCAAOG_03560 | -
CDPMEK: 4-(cytidine 5'-diphospho)-2-C-methyl-D-erythritol kinase | 4-(cytidine 5'-diphospho)-2-C-methyl-D-erythritol + ATP -> 2-phospho-4-(cytidine 5'-diphospho)-2-C-methyl-D-erythritol + ADP + H+ | cytosol | 2.7.1.148 | BCAAOG_03349 | -
MECDPS: 2-C-methyl-D-erythritol 2,4-cyclodiphosphate synthase | 2-phospho-4-(cytidine 5'-diphospho)-2-C-methyl-D-erythritol -> 2-C-methyl-D-erythritol 2,4-cyclodiphosphate + CMP | cytosol | 4.6.1.12 | BCAAOG_03560 | -
MECDPDH2: 2C-methyl-D-erythritol 2,4 cyclodiphosphate dehydratase | 2-C-methyl-D-erythritol 2,4-cyclodiphosphate + NADH -> 1-hydroxy-2-methyl-2-(E)-butenyl 4-diphosphate + H2O + NAD+ | cytosol | - | BCAAOG_00755 | -
DMPPS: 1-hydroxy-2-methyl-2-(E)-butenyl 4-diphosphate reductase (dmpp) | 1-hydroxy-2-methyl-2-(E)-butenyl 4-diphosphate + H+ + NADH -> Dimethylallyl diphosphate + H2O + NAD+ | cytosol | 1.17.1.2 | BCAAOG_00259 or BCAAOG_00638 | -
DMATT: Dimethylallyltranstransferase | Dimethylallyl diphosphate + Isopentenyl diphosphate -> Geranyl diphosphate + Diphosphate | cytosol | 2.5.1.1 | BCAAOG_00854 or BCAAOG_01647 | -
GRTT: Geranyltranstransferase | Geranyl diphosphate + Isopentenyl diphosphate -> Farnesyl diphosphate + Diphosphate | cytosol | 2.5.1.10 | BCAAOG_00854 or BCAAOG_01647 | -
HEMEOS: Heme O synthase | Farnesyl diphosphate + H2O + Protoheme -> Heme O C49H56FeN4O5 + Diphosphate | cytosol | 2.5.1.- | BCAAOG_01902 | -
OCTDPS: Octaprenyl pyrophosphate synthase | Farnesyl diphosphate + 5 Isopentenyl diphosphate -> All-trans-Octaprenyl diphosphate + 5 Diphosphate | cytosol | 2.5.1.90 | BCAAOG_01647 | -
DHNAOT: 1,4-dihydroxy-2-naphthoate octaprenyltransferase | 1,4-Dihydroxy-2-naphthoate + All-trans-Octaprenyl diphosphate -> 2-Demethylmenaquinone 8 + CO2 + H+ + Diphosphate | cytosol | - | - | -
AMMQT8_2: S-adenosylmethione:2-demethylmenaquinone methyltransferase | 2-Demethylmenaquinone 8 + S-Adenosyl-L-methionine -> S-Adenosyl-L-homocysteine + H+ + Menaquinone 8 | cytosol | - | BCAAOG_01918 or BCAAOG_02965 | -
ASPO4: L-aspartate oxidase | L-Aspartate + Menaquinone 8 -> H+ + Iminoaspartate + Menaquinol 8 | cytosol | - | BCAAOG_01745 | -
QULNS: Quinolinate synthase | Dihydroxyacetone phosphate + Iminoaspartate -> 2 H2O + Phosphate + Quinolinate | cytosol | 2.5.1.72 | BCAAOG_03234 | -
NNDPR: Nicotinate-nucleotide diphosphorylase (carboxylating) | 2 H+ + 5-Phospho-alpha-D-ribose 1-diphosphate + Quinolinate -> CO2 + Nicotinate D-ribonucleotide + Diphosphate | cytosol | 2.4.2.19 | BCAAOG_03243 | -
IPDPS: 1-hydroxy-2-methyl-2-(E)-butenyl 4-diphosphate reductase (ipdp) | 1-hydroxy-2-methyl-2-(E)-butenyl 4-diphosphate + H+ + NADH -> H2O + Isopentenyl diphosphate + NAD+ | cytosol | 1.17.1.2 | BCAAOG_00259 or BCAAOG_00638 | -
PDX5PS: Pyridoxine 5'-phosphate synthase | 1-deoxy-D-xylulose 5-phosphate + NAD+ + O-Phospho-4-hydroxy-L-threonine -> CO2 + 2 H2O + H+ + NADH + Pyridoxine 5'-phosphate + Phosphate | cytosol | - | BCAAOG_01897 or BCAAOG_02549 | -
PDX5POi: Pyridoxine 5'-phosphate oxidase | O2 + Pyridoxine 5'-phosphate -> Hydrogen peroxide + Pyridoxal 5'-phosphate | cytosol | 1.4.3.5 | BCAAOG_01464 | -
ALATA_D2: D-alanine transaminase | D-Alanine + Pyridoxal 5'-phosphate -> Pyridoxamine 5'-phosphate + Pyruvate | cytosol | - | BCAAOG_01923 | -
PYAM5PO: Pyridoxamine 5'-phosphate oxidase | H2O + O2 + Pyridoxamine 5'-phosphate -> Hydrogen peroxide + Ammonium + Pyridoxal 5'-phosphate | cytosol | 1.4.3.5 | BCAAOG_01464 | -
ALATA_L2: Alanine transaminase | L-Alanine + Pyridoxal 5'-phosphate -> Pyridoxamine 5'-phosphate + Pyruvate | cytosol | - | BCAAOG_01923 | -
PYDXPP: Pyridoxal 5-phosphate phosphatase | H2O + Pyridoxal 5'-phosphate -> Phosphate + Pyridoxal | cytosol | 3.1.3.74 | BCAAOG_03281 | -
THZPSN: Thiazole phosphate synthesis | ATP + L-Cysteine + 1-deoxy-D-xylulose 5-phosphate + L-Tyrosine -> 4-Hydroxy-benzyl alcohol + 4-Methyl-5-(2-phosphoethyl)-thiazole + L-Alanine + AMP + CO2 + H2O + H+ + Diphosphate | cytosol | - | BCAAOG_00072 or BCAAOG_00375 or BCAAOG_00611 or BCAAOG_02245 or (BCAAOG_00072 and BCAAOG_00375) or (BCAAOG_00375 and BCAAOG_03481) or BCAAOG_00376 | -
TMPPP: Thiamine-phosphate diphosphorylase | 2-Methyl-4-amino-5-hydroxymethylpyrimidine diphosphate + 4-Methyl-5-(2-phosphoethyl)-thiazole + H+ -> Diphosphate + Thiamin monophosphate | cytosol | 2.5.1.3 | BCAAOG_01952 or BCAAOG_02920 | -
TMPK: Thiamine-phosphate kinase | ATP + Thiamin monophosphate -> ADP + Thiamine diphosphate | cytosol | 2.7.4.16 | BCAAOG_02245 | -
TDP: Thiamin pyrophosphatase | H2O + Thiamine diphosphate -> H+ + Phosphate + Thiamin monophosphate | cytosol | 3.6.1.-, 3.6.1.15 | BCAAOG_01305 | -
GLUCYS: Gamma-glutamylcysteine synthetase | ATP + L-Cysteine + L-Glutamate -> ADP + Gamma-L-Glutamyl-L-cysteine + H+ + Phosphate | cytosol | 6.3.2.2 | BCAAOG_02621 | -
GTHS: Glutathione synthetase | ATP + Gamma-L-Glutamyl-L-cysteine + Glycine -> ADP + Reduced glutathione + H+ + Phosphate | cytosol | 6.3.2.3 | BCAAOG_01297 | -
FALGTHLs: Formaldehyde glutathione ligase (spontaneous) | Formaldehyde + Reduced glutathione <-> Hydroxymethylglutathione | cytosol | 4.4.1.22 | none (spontaneous) | -
FALDH2: Formaldehyde dehydrogenase | Hydroxymethylglutathione + NAD+ <-> S-Formylglutathione + H+ + NADH | cytosol | 1.1.1.284 | BCAAOG_02064 | -
SFGTHi: S-Formylglutathione hydralase | S-Formylglutathione + H2O -> Formate + Reduced glutathione + H+ | cytosol | 3.1.2.12 | BCAAOG_02061 | -
GTHOr: Glutathione oxidoreductase | Oxidized glutathione + H+ + NADPH <-> 2 Reduced glutathione + NADP+ | cytosol | 1.8.1.7 | BCAAOG_01260 or BCAAOG_01959 or BCAAOG_03240 | -
GLUTRS: Glutamyl-tRNA synthetase | ATP + L-Glutamate + TRNA (Glu) -> AMP + L-Glutamyl-tRNA(Glu) + Diphosphate | cytosol | 6.1.1.17, 6.1.1.24 | BCAAOG_01526 or BCAAOG_02028 or BCAAOG_02496 | -
GLUTRR: Glutamyl-tRNA reductase | L-Glutamyl-tRNA(Glu) + H+ + NADPH -> L-Glutamate 1-semialdehyde + NADP+ + TRNA (Glu) | cytosol | 1.2.1.70 | - | -
G1SAT: Glutamate-1-semialdehyde aminotransferase | L-Glutamate 1-semialdehyde <-> 5-Amino-4-oxopentanoate | cytosol | 5.4.3.8 | - | -
PPBNGS: Porphobilinogen synthase | 2 5-Amino-4-oxopentanoate -> 2 H2O + H+ + Porphobilinogen | cytosol | 4.2.1.24 | BCAAOG_00172 | -
HMBS: Hydroxymethylbilane synthase | H2O + 4 Porphobilinogen -> Hydroxymethylbilane + 4 Ammonium | cytosol | 2.5.1.61, 4.3.1.8 | BCAAOG_01683 | -
UPP3S: Uroporphyrinogen-III synthase | Hydroxymethylbilane -> H2O + Uroporphyrinogen III | cytosol | 4.2.1.75 | - | -
UPP3MT: Uroporphyrinogen methyltransferase | 2 S-Adenosyl-L-methionine + Uroporphyrinogen III -> 2 S-Adenosyl-L-homocysteine + Dihydrosirohydrochlorin + H+ | cytosol | 2.1.1.107 | BCAAOG_02209 | -
SHCHD2: Sirohydrochlorin dehydrogenase (NAD) | Dihydrosirohydrochlorin + NAD+ -> H+ + NADH + Sirohydrochlorin | cytosol | 1.3.1.76 | BCAAOG_02209 | -
SHCHF: Sirohydrochlorin ferrochelatase | Fe2+ + Sirohydrochlorin -> 3 H+ + Siroheme | cytosol | 4.99.1.4 | BCAAOG_02209 | -
UPPDC1: Uroporphyrinogen decarboxylase (uroporphyrinogen III) | 4 H+ + Uroporphyrinogen III -> 4 CO2 + Coproporphyrinogen III | cytosol | 4.1.1.37 | BCAAOG_01721 | -
CPPPGO: Coproporphyrinogen oxidase (O2 required) | Coproporphyrinogen III + 2 H+ + O2 -> 2 CO2 + 2 H2O + Protoporphyrinogen IX | cytosol | 1.3.3.3 | BCAAOG_00676 or BCAAOG_01301 or BCAAOG_03169 | -
PPPGO: Protoporphyrinogen oxidase (aerobic) | 1.5 O2 + Protoporphyrinogen IX -> 3 H2O + Protoporphyrin | cytosol | 1.3.3.4 | BCAAOG_01722 or BCAAOG_02088 | -
FCLT: Ferrochelatase | Fe2+ + Protoporphyrin -> 2 H+ + Protoheme | cytosol | 4.99.1.1 | BCAAOG_02256 | -
CPPPGO2: Oxygen Independent coproporphyrinogen-III oxidase | 2 S-Adenosyl-L-methionine + Coproporphyrinogen III -> 2 CO2 + 2 5'-Deoxyadenosine + 2 L-Methionine + Protoporphyrinogen IX | cytosol | 1.3.98.3, 1.3.99.22 | BCAAOG_01301 or BCAAOG_03509 | -
5DOAN: 5'-deoxyadenosine nuclosidase | 5'-Deoxyadenosine + H2O -> 5'-deoxyribose + Adenine | cytosol | - | - | -
OHPBAT: O-Phospho-4-hydroxy-L-threonine:2-oxoglutarate aminotransferase | L-Glutamate + 2-Oxo-3-hydroxy-4-phosphobutanoate <-> 2-Oxoglutarate + O-Phospho-4-hydroxy-L-threonine | cytosol | 2.6.1.52 | - | -
4HTHRS: 4-Hydroxy-L-threonine synthase | H2O + O-Phospho-4-hydroxy-L-threonine -> 4-Hydroxy-L-threonine + Phosphate | cytosol | 4.2.3.1 | BCAAOG_01908 | -
AMMQLT8: S-adenosylmethione:2-demthylmenaquinole methyltransferase (menaquinone 8) | 2-Demethylmenaquinol 8 + S-Adenosyl-L-methionine -> S-Adenosyl-L-homocysteine + H+ + Menaquinol 8 | cytosol | 2.1.1.163 | BCAAOG_00484 or BCAAOG_02965 | -
AMPMS2: 4-amino-2-methyl-5-phosphomethylpyrimidine synthetase | 5-amino-1-(5-phospho-D-ribosyl)imidazole + H2O + NAD+ -> 4-Amino-2-methyl-5-phosphomethylpyrimidine + 2 Formate + 3 H+ + NADH | cytosol | - | BCAAOG_02033 | -
PMPK: Phosphomethylpyrimidine kinase | 4-Amino-2-methyl-5-phosphomethylpyrimidine + ATP -> 2-Methyl-4-amino-5-hydroxymethylpyrimidine diphosphate + ADP | cytosol | 2.7.4.7 | BCAAOG_01952 | -
ASPO3: L-aspartate oxidase | L-Aspartate + Ubiquinone-8 -> H+ + Iminoaspartate + Ubiquinol-8 | cytosol | - | BCAAOG_01745 | -
ASPO5: L-aspartate oxidase | L-Aspartate + Fumarate -> H+ + Iminoaspartate + Succinate | cytosol | 1.5.99 | BCAAOG_01745 | -
ASPO6: L-aspartate oxidase | L-Aspartate + O2 -> Hydrogen peroxide + H+ + Iminoaspartate | cytosol | 1.4.3.16 | BCAAOG_01745 | -
BTS4: Biotin synthase | S-Adenosyl-L-methionine + Dethiobiotin + Sulfur -> Biotin + 5'-Deoxyadenosine + H+ + L-Methionine | cytosol | 2.8.1.6 | BCAAOG_00159 | -
DB4PS: 3,4-Dihydroxy-2-butanone-4-phosphate synthase | D-Ribulose 5-phosphate -> 3,4-dihydroxy-2-butanone 4-phosphate + Formate + H+ | cytosol | 4.1.99.12 | BCAAOG_01531 or BCAAOG_01774 | -
RBFSa: Riboflavin synthase | 4-(1-D-Ribitylamino)-5-aminouracil + 3,4-dihydroxy-2-butanone 4-phosphate -> 6,7-Dimethyl-8-(1-D-ribityl)lumazine + 2 H2O + Phosphate | cytosol | 2.5.1.78, 2.5.1.9 | BCAAOG_01530 or BCAAOG_01532 | -
RBFSb: Riboflavin synthase | 2 6,7-Dimethyl-8-(1-D-ribityl)lumazine -> 4-(1-D-Ribitylamino)-5-aminouracil + Riboflavin | cytosol | 2.5.1.9 | BCAAOG_01530 or BCAAOG_01532 | -
RBFK: Riboflavin kinase | ATP + Riboflavin -> H+ + ADP + FMN | cytosol | 2.7.1.26 | BCAAOG_02335 | -
FMNAT: FMN adenylyltransferase | ATP + FMN + H+ -> FAD + Diphosphate | cytosol | 2.7.7.2 | BCAAOG_00550 or BCAAOG_02335 | -
FMNRx: FMN reductase | FMN + H+ + NADH -> Reduced FMN + NAD+ | cytosol | 1.5.1.-, 1.5.1.36, 1.5.1.39, 1.5.1.41, 1.5.1.42 | BCAAOG_03049 | -
FMNRx2: FMN reductase | FMN + H+ + NADPH -> Reduced FMN + NADP+ | cytosol | 1.5.1.-, 1.5.1.38, 1.5.1.39 | BCAAOG_01600 or BCAAOG_03049 | -
DHNCOAS: 1,4-dihydroxy-2-napthoyl-CoA synthase | H+ + O-Succinylbenzoyl-CoA -> 1,4-dihydroxy-2-napthoyl-CoA + H2O | cytosol | - | - | -
DHNCOAT: 1,4-dihydroxy-2-napthoyl-CoA thioesterase | 1,4-dihydroxy-2-napthoyl-CoA + H2O -> CoA + 1,4-Dihydroxy-2-naphthoate + H+ | cytosol | - | BCAAOG_00738 | -
E4PD: Erythrose 4-phosphate dehydrogenase | D-Erythrose 4-phosphate + H2O + NAD+ <-> 4-Phospho-D-erythronate + 2 H+ + NADH | cytosol | 1.2.1.72 | BCAAOG_02915 | -
PERD: Erythronate 4-phosphate (4per) dehydrogenase | 4-Phospho-D-erythronate + NAD+ <-> H+ + NADH + 2-Oxo-3-hydroxy-4-phosphobutanoate | cytosol | 1.1.1.290 | - | -
GDPDPK: GDP diphosphokinase | ATP + GDP -> AMP + H+ + Guanosine 3',5'-bis(diphosphate) | cytosol | 2.7.6.5 | BCAAOG_00780 | -
PPGPPDP: Guanosine-3',5'-bis(diphosphate) 3'-diphosphatase | H2O + Guanosine 3',5'-bis(diphosphate) -> GDP + Diphosphate | cytosol | 3.1.7.2 | BCAAOG_00780 | -
GTHRDHpp: Glutathione hydralase (periplasmic) | Reduced glutathione + H2O -> Cys Gly + L-Glutamate | periplasm | 3.4.19.13 | BCAAOG_00591 or BCAAOG_00592 | -
GTPCI: GTP cyclohydrolase I | GTP + H2O -> 2-Amino-4-hydroxy-6-(erythro-1,2,3-trihydroxypropyl)dihydropteridine triphosphate + Formate + H+ | cytosol | 3.5.4.16 | BCAAOG_02667 | -
DNTPPA: Dihydroneopterin triphosphate pyrophosphatase | 2-Amino-4-hydroxy-6-(erythro-1,2,3-trihydroxypropyl)dihydropteridine triphosphate + H2O -> Dihydroneopterin monophosphate + H+ + Diphosphate | cytosol | 3.6.1.67 | BCAAOG_00148 or BCAAOG_01114 or BCAAOG_01782 or BCAAOG_02979 | -
DNMPPA: Dihydroneopterin monophosphate dephosphorylase | Dihydroneopterin monophosphate + H2O -> Dihydroneopterin + Phosphate | cytosol | 3.6.1.- | BCAAOG_00148 or BCAAOG_01782 or BCAAOG_02042 | -
DHNPA2r: Dihydroneopterin aldolase reversible | Dihydroneopterin <-> 6-hydroxymethyl dihydropterin + Glycolaldehyde | cytosol | 4.1.2.25 | BCAAOG_03274 | -
HPPK2: 6-hydroxymethyl-dihydropterin pyrophosphokinase | 6-hydroxymethyl dihydropterin + ATP -> 6-hydroxymethyl-dihydropterin pyrophosphate + AMP + H+ | cytosol | 2.7.6.3 | BCAAOG_01933 | -
GTPCII2: GTP cyclohydrolase II (25drapp) | GTP + 3 H2O -> 2,5-Diamino-6-(ribosylamino)-4-(3H)-pyrimidinone 5'-phosphate + Formate + 2 H+ + Diphosphate | cytosol | 3.5.4.25 | BCAAOG_01531 or BCAAOG_01774 | -
DHPPDA2: Diaminohydroxyphosphoribosylaminopryrimidine deaminase (25drapp) | 2,5-Diamino-6-(ribosylamino)-4-(3H)-pyrimidinone 5'-phosphate + H2O + H+ -> 5-Amino-6-(5'-phosphoribosylamino)uracil + Ammonium | cytosol | 3.5.4.26 | BCAAOG_01529 | -
APRAUR: 5-amino-6-(5-phosphoribosylamino)uracil reductase | 5-Amino-6-(5'-phosphoribosylamino)uracil + H+ + NADPH -> 5-Amino-6-(5'-phosphoribitylamino)uracil + NADP+ | cytosol | 1.1.1.193 | BCAAOG_01529 | -
PMDPHT: Pyrimidine phosphatase | 5-Amino-6-(5'-phosphoribitylamino)uracil + H2O -> 4-(1-D-Ribitylamino)-5-aminouracil + Phosphate | cytosol | 3.1.3.-, 3.1.3.104 | - | -
GTPDPK: GTP diphosphokinase | ATP + GTP -> AMP + Guanosine 3'-diphosphate 5'-triphosphate + H+ | cytosol | 2.7.6.5 | BCAAOG_00780 | -
GDPTPDP: Guanosine 3'-diphosphate 5'-triphosphate 3'-diphosphatase | Guanosine 3'-diphosphate 5'-triphosphate + H2O -> GTP + Diphosphate | cytosol | 3.1.7.2 | BCAAOG_00780 | -
HMPK1: Hydroxymethylpyrimidine kinase (ATP) | 4-Amino-5-hydroxymethyl-2-methylpyrimidine + ATP -> 4-Amino-2-methyl-5-phosphomethylpyrimidine + ADP + H+ | cytosol | 2.7.1.49 | BCAAOG_01952 | -
MOHMT: 3-methyl-2-oxobutanoate hydroxymethyltransferase | 3-Methyl-2-oxobutanoate + H2O + 5,10-Methylenetetrahydrofolate -> 2-Dehydropantoate + 5,6,7,8-Tetrahydrofolate | cytosol | 2.1.2.11 | BCAAOG_03465 | -
DPR: 2-dehydropantoate 2-reductase | 2-Dehydropantoate + H+ + NADPH -> NADP+ + (R)-Pantoate | cytosol | 1.1.1.169 | BCAAOG_01953 or BCAAOG_03247 | -
PANTS: Pantothenate synthase | Beta-Alanine + ATP + (R)-Pantoate -> AMP + H+ + (R)-Pantothenate + Diphosphate | cytosol | 6.3.2.1 | BCAAOG_01379 | -
PNTK: Pantothenate kinase | ATP + (R)-Pantothenate -> D-4'-Phosphopantothenate + ADP + H+ | cytosol | 2.7.1.33 | BCAAOG_02945 | -
PPNCL2: Phosphopantothenate-cysteine ligase | D-4'-Phosphopantothenate + CTP + L-Cysteine -> N-((R)-4-Phosphopantothenoyl)-L-cysteine + CMP + H+ + Diphosphate | cytosol | 6.3.2.5 | BCAAOG_02962 | -
PPCDC: Phosphopantothenoylcysteine decarboxylase | N-((R)-4-Phosphopantothenoyl)-L-cysteine + H+ -> CO2 + Pantetheine 4'-phosphate | cytosol | 4.1.1.36 | BCAAOG_02962 | -
PTPATi: Pantetheine-phosphate adenylyltransferase | ATP + H+ + Pantetheine 4'-phosphate -> Dephospho-CoA + Diphosphate | cytosol | 2.7.7.3 | BCAAOG_00855 | -
DPCOAK: Dephospho-CoA kinase | ATP + Dephospho-CoA -> ADP + CoA + H+ | cytosol | 2.7.1.24 | BCAAOG_01717 | -
NADDP: NAD diphosphatase | H2O + NAD+ -> AMP + 2 H+ + NMN | cytosol | 3.6.1.22, 3.6.1.9 | BCAAOG_01551 or BCAAOG_03043 | -
NMNAT: Nicotinamide-nucleotide adenylyltransferase | ATP + H+ + NMN -> NAD+ + Diphosphate | cytosol | 2.7.7.1, 2.7.7.18 | BCAAOG_02143 | -
NMNDA: Nicotinamide-nucleotide amidase | H2O + NMN -> Ammonium + Nicotinate D-ribonucleotide | cytosol | 3.5.1.42 | BCAAOG_03562 | -
NADK: NAD kinase | ATP + NAD+ -> ADP + H+ + NADP+ | cytosol | 2.7.1.23 | BCAAOG_02736 | -
NAMNPP: Nicotinic acid mononucleotide pyrophosphorylase | ATP + H2O + Nicotinate + 5-Phospho-alpha-D-ribose 1-diphosphate -> ADP + Nicotinate D-ribonucleotide + Phosphate + Diphosphate | cytosol | 6.3.4.21 | - | -
RNMK: Ribosylnicotinamide kinase | ATP + N Ribosylnicotinamide -> ADP + H+ + NMN | cytosol | 2.7.1.22 | BCAAOG_02143 | -
TYRL: Tyrosine lyase | S-Adenosyl-L-methionine + NADPH + L-Tyrosine -> P-Cresol + 5'-Deoxyadenosine + Dehydroglycine + H+ + L-Methionine + NADP+ | cytosol | 4.1.99.19 | BCAAOG_03481 | -